Butanoate metabolism in Ruminococcus gauvreauii
Subsystem of 438033.10 (emmamglass/ProbioticsAndWomensHealth), a genome-scale metabolic model of Ruminococcus gauvreauii. It holds 10 reactions and 14 genes.
The model file names no subsystems; reactions are grouped by the subsystem or pathway that their identifiers have in BiGG, VMH, KEGG or MetaCyc, so a group may be only a fragment of its pathway.
The model names genes by KEGG entries, such as gtl:EP073_02575. These are probably homologs, not this organism's own genes.

1. rxn02527 (rxn02527_c), EC 1.1.1.-
   NADH + H+ + Butanal ⇌ n-Butanol + NAD  (cytosol)
   Genes: gtl:EP073_02575 or arf:AR1Y2_2163 or salq:SYNTR_1647

2. ENZRXN-201-RXN (rxn19673_c), EC 1.1.1.-
   NADPH + H+ + Butanal ⇌ NADP + n-Butanol  (cytosol)
   Genes: gtl:EP073_02575 or arf:AR1Y2_2163 or salq:SYNTR_1647

3. (R,R)-Butane-2,3-diol:NAD+ oxidoreductase (rxn02112_c), EC 1.1.1.4
   BDOH + NAD ⇌ ACTN + NADH + H+  (cytosol)
   Genes: bmyc:DJ92_3265 or cmiu:B1H56_13155 or ssm:Spirs_3456 or dpg:DESPIGER_1614 or cap:CLDAP_27120

4. Acetoin:NAD+ oxidoreductase (rxn01685_c), EC 1.1.1.-, 1.1.1.304, 1.1.1.5
   ACTN + NAD ⇌ DTYL + NADH + H+  (cytosol)
   Genes: cap:CLDAP_27120

5. (R)-Acetoin:NAD+ oxidoreductase (rxn15373_c), EC 1.1.1.303
   (-)-acetoin + NAD ⇌ DTYL + NADH + H+  (cytosol)
   Genes: bmyc:DJ92_3265 or cmiu:B1H56_13155 or ssm:Spirs_3456 or dpg:DESPIGER_1614 or cap:CLDAP_27120

6. (S,S)-Butane-2,3-diol:NAD+ oxidoreductase (rxn01686_c), EC 1.1.1.76
   (S,S)-2,3-Butanediol + NAD ⇌ NADH + H+ + ACTN  (cytosol)
   Genes: cap:CLDAP_27120

7. Vinylacetyl-CoA delta3-delta2-isomerase (rxn02171_c), EC 5.3.3.3
   3-Butenoyl-CoA ⇌ Crotonyl-CoA  (cytosol)
   Genes: ctyk:CTK_C07640 or osp:Odosp_2062

8. butanal dehydrogenase (rxn34627_c), EC 1.2.1.10, 1.2.1.57, 1.2.1.87
   NAD + CoA + Butanal ⇌ Butyryl-CoA + NADH + H+  (cytosol)
   Genes: blau:DQQ01_02440

9. 4-Hydroxybutanoate:NAD+ oxidoreductase (rxn38972_c), EC 1.1.1.61, 1.2.1.16
   NADH + H+ + 4-Oxobutanoate ⇌ 4-Hydroxybutanoate + NAD  (cytosol)
   Genes: csq:CSCA_3619

10. RXN-8889 (rxn25216_c), EC 2.8.3.-
   Acetyl-CoA + 4-Hydroxybutanoate ⇌ 4-Hydroxybutyryl-CoA + Acetate  (cytosol)
   Genes: bprs:CK3_18920 or arf:AR1Y2_2846

Genes: gtl:EP073_02575, arf:AR1Y2_2163, salq:SYNTR_1647, bmyc:DJ92_3265, cmiu:B1H56_13155, ssm:Spirs_3456, dpg:DESPIGER_1614, cap:CLDAP_27120, ctyk:CTK_C07640, osp:Odosp_2062, blau:DQQ01_02440, csq:CSCA_3619, bprs:CK3_18920, arf:AR1Y2_2846